Halomonas_RASTV3 (EnuhBlaise/Halomonas-elongata-Genome-Scale-Model): Arginine and proline metabolism
Organism: an organism or community that the file does not name
37 reactions and 42 genes.
The model file names no subsystems; reactions are grouped by the subsystem or pathway that their identifiers have in BiGG, VMH, KEGG or MetaCyc, so a group may be only a fragment of its pathway.

1. Acetylornithine deacetylase (ACODA), EC 3.5.1.16
   N2-Acetyl-L-ornithine + H2O => Acetate + Ornithine  (cytosol)
   Genes: fig_6666666_879901_peg_568

2. Ornithine carbamoyltransferase (OCBT), EC 2.1.3.3
   Carbamoyl phosphate + Ornithine <=> L-Citrulline + H+ + Phosphate  (cytosol)
   Genes: fig_6666666_879901_peg_1106

3. Argininosuccinate synthase (ARGSS), EC 6.3.4.5
   L-Aspartate + ATP + L-Citrulline => AMP + N(omega)-(L-Arginino)succinate + H+ + Diphosphate  (cytosol)
   Genes: fig_6666666_879901_peg_1109

4. Argininosuccinate lyase (ARGSL), EC 4.3.2.1
   N(omega)-(L-Arginino)succinate <=> L-Arginine + Fumarate  (cytosol)
   Genes: fig_6666666_879901_peg_3061

5. Arginine decarboxylase (ARGDC), EC 4.1.1.19
   L-Arginine + H+ => Agmatine + CO2  (cytosol)
   Genes: fig_6666666_879901_peg_3336

6. L Arginine pyruvate transaminase (ARUH), EC 2.6.1.84
   L-Arginine + Pyruvate <=> L-Alanine + 2-Oxoarginine  (cytosol)
   Genes: fig_6666666_879901_peg_1089

7. Oxoarginine decarboxylase (OARGDC), EC 4.1.1.75
   H+ + 2-Oxoarginine => CO2 + 4-Guanidinobutanal  (cytosol)
   Genes: fig_6666666_879901_peg_579

8. 4 Guanidinobutanoate (GDBTALDH), EC 1.2.1.54
   H2O + NAD+ + 4-Guanidinobutanal => 2 H+ + NADH + 4 Guanidinobutanoate  (cytosol)
   Genes: fig_6666666_879901_peg_3687

9. 4-Guanidinobutanoate amidinohydrolase (GUDBUTNAH), EC 3.5.3.7
   H2O + 4 Guanidinobutanoate => 4-Aminobutanoate + Urea  (cytosol)
   Genes: fig_6666666_879901_peg_577

10. 4-aminobutyrate transaminase (ABTA), EC 2.6.1.19
   4-Aminobutanoate + 2-Oxoglutarate => L-Glutamate + Succinic semialdehyde  (cytosol)
   Genes: fig_6666666_879901_peg_3566 or fig_6666666_879901_peg_4079

11. N-acetylglutamate synthase (ACGS), EC 2.3.1.1
   Acetyl-CoA + L-Glutamate => N-Acetyl-L-glutamate + CoA + H+  (cytosol)
   Genes: fig_6666666_879901_peg_1151 or fig_6666666_879901_peg_1948 or fig_6666666_879901_peg_870

12. Acetylglutamate kinase (ACGK), EC 2.7.2.8
   N-Acetyl-L-glutamate + ATP => N-Acetyl-L-glutamyl 5-phosphate + ADP  (cytosol)
   Genes: fig_6666666_879901_peg_2284

13. N-acetyl-g-glutamyl-phosphate reductase (AGPR), EC 1.2.1.38
   N-Acetyl-L-glutamate 5-semialdehyde + NADP+ + Phosphate <=> N-Acetyl-L-glutamyl 5-phosphate + H+ + NADPH  (cytosol)
   Genes: fig_6666666_879901_peg_691

14. Acetylornithine transaminase (ACOTA), EC 2.6.1.11
   N2-Acetyl-L-ornithine + 2-Oxoglutarate <=> N-Acetyl-L-glutamate 5-semialdehyde + L-Glutamate  (cytosol)
   Genes: fig_6666666_879901_peg_1385

15. N-acetylornithine deacetylase (NACODA)
   N-Acetyl-L-glutamate 5-semialdehyde + H2O => Acetate + L-Glutamate 5-semialdehyde  (cytosol)
   Genes: fig_6666666_879901_peg_568

16. L-glutamate 5-semialdehyde dehydratase (spontaneous) (G5SADs)
   L-Glutamate 5-semialdehyde => 1-Pyrroline-5-carboxylate + H+ + H2O  (cytosol)
   Genes: none (spontaneous)

17. 1-pyrroline-5-carboxylate dehydrogenase (P5CD), EC 1.5.1.12
   1-Pyrroline-5-carboxylate + 2 H2O + NAD+ => L-Glutamate + H+ + NADH  (cytosol)
   Genes: fig_6666666_879901_peg_1204 or fig_6666666_879901_peg_2567

18. Glutamate 5-kinase (GLU5K), EC 2.7.2.11
   ATP + L-Glutamate => ADP + L-Glutamate 5-phosphate  (cytosol)
   Genes: fig_6666666_879901_peg_552

19. Glutamate-5-semialdehyde dehydrogenase (G5SD), EC 1.2.1.41
   L-Glutamate 5-phosphate + H+ + NADPH => L-Glutamate 5-semialdehyde + NADP+ + Phosphate  (cytosol)
   Genes: fig_6666666_879901_peg_137

20. Pyrroline-5-carboxylate reductase (P5CR), EC 1.5.1.2
   1-Pyrroline-5-carboxylate + 2 H+ + NADPH => NADP+ + L-Proline  (cytosol)
   Genes: fig_6666666_879901_peg_3180

21. Proline dehydrogenase (PROD2), EC 1.5.99.8
   FAD + L-Proline => 1-Pyrroline-5-carboxylate + FADH2 + H+  (cytosol)
   Genes: fig_6666666_879901_peg_2567

22. Succinate-semialdehyde dehydrogenase (NAD) (SSALx), EC 1.2.1.24
   H2O + NAD+ + Succinic semialdehyde => 2 H+ + NADH + Succinate  (cytosol)
   Genes: fig_6666666_879901_peg_1224 or fig_6666666_879901_peg_2329

23. Succinate-semialdehyde dehydrogenase (NADP) (SSALy), EC 1.2.1.79
   H2O + NADP+ + Succinic semialdehyde => 2 H+ + NADPH + Succinate  (cytosol)
   Genes: fig_6666666_879901_peg_1224 or fig_6666666_879901_peg_2329 or fig_6666666_879901_peg_3567

24. Arginine succinyltransferase (AST), EC 2.3.1.109
   L-Arginine + Succinyl-CoA => CoA + H+ + N2-Succinyl-L-arginine  (cytosol)
   Genes: fig_6666666_879901_peg_1383 or fig_6666666_879901_peg_1384

25. Succinylarginine dihydrolase (SADH), EC 3.5.3.23
   2 H+ + 2 H2O + N2-Succinyl-L-arginine => CO2 + 2 Ammonium + N2-Succinyl-L-ornithine  (cytosol)
   Genes: fig_6666666_879901_peg_1381 or fig_6666666_879901_peg_1385

26. Succinylornithine transaminase (SOTA), EC 2.6.1.81
   2-Oxoglutarate + N2-Succinyl-L-ornithine => L-Glutamate + N2-Succinyl-L-glutamate 5-semialdehyde  (cytosol)
   Genes: fig_6666666_879901_peg_1385

27. Succinylglutamic semialdehyde dehydrogenase (SGSAD), EC 1.2.1.71
   H2O + NAD+ + N2-Succinyl-L-glutamate 5-semialdehyde => 2 H+ + NADH + N2-Succinyl-L-glutamate  (cytosol)
   Genes: fig_6666666_879901_peg_1382

28. Succinylglutamate desuccinylase (SGDS), EC 3.5.1.96
   H2O + N2-Succinyl-L-glutamate => L-Glutamate + Succinate  (cytosol)
   Genes: fig_6666666_879901_peg_1214

29. Ornithine cyclodeaminase (ORNCD), EC 4.3.1.12
   Ornithine => Ammonium + L-Proline  (cytosol)
   Genes: fig_6666666_879901_peg_2668 or fig_6666666_879901_peg_933

30. Adenosylmethionine decarboxylase (ADMDC), EC 4.1.1.50
   S-Adenosyl-L-methionine + H+ => S-Adenosylmethioninamine + CO2  (cytosol)
   Genes: fig_6666666_879901_peg_1812

31. Spermidine synthase (SPMS), EC 2.5.1.16
   S-Adenosylmethioninamine + Putrescine => 5-Methylthioadenosine + H+ + Spermidine  (cytosol)
   Genes: fig_6666666_879901_peg_2990

32. Methylthioadenosine nucleosidase (MTAN), EC 3.2.2.9
   5-Methylthioadenosine + H2O => 5-Methylthio-D-ribose + Adenine  (cytosol)
   Genes: fig_6666666_879901_peg_1304 or fig_6666666_879901_peg_3932

33. Aminopeptidase (pro-gly) (AMPTASEPG)
   H2O + L-Prolinylglycine => Glycine + L-Proline  (cytosol)
   Genes: fig_6666666_879901_peg_2830 or fig_6666666_879901_peg_3317 or fig_6666666_879901_peg_458

34. Arginine decarboxylase (ARGDCpp), EC 4.1.1.19
   L-Arginine + H+ => Agmatine + CO2  (periplasm)
   Genes: fig_6666666_879901_peg_3336

35. Carbamoyl-phosphate synthase (glutamine-hydrolysing) (CBPS), EC 6.3.5.5
   2 ATP + L-Glutamine + H2O + Bicarbonate => 2 ADP + Carbamoyl phosphate + L-Glutamate + 2 H+ + Phosphate  (cytosol)
   Genes: fig_6666666_879901_peg_3144 or fig_6666666_879901_peg_3145 or (fig_6666666_879901_peg_3144 and fig_6666666_879901_peg_3145)

36. Putrescine Transaminase (PTRCTA), EC 2.6.1.82
   2-Oxoglutarate + Putrescine => 4-Aminobutanal + L-Glutamate  (cytosol)

37. Aminobutyraldehyde dehydrogenase (ABUTD), EC 1.2.1.3
   4-Aminobutanal + H2O + NAD+ => 4-Aminobutanoate + 2 H+ + NADH  (cytosol)
   Genes: fig_6666666_879901_peg_3013

Genes: fig_6666666_879901_peg_3566, fig_6666666_879901_peg_4079, fig_6666666_879901_peg_3013, fig_6666666_879901_peg_2284, fig_6666666_879901_peg_1151, fig_6666666_879901_peg_1948, fig_6666666_879901_peg_870, fig_6666666_879901_peg_568, fig_6666666_879901_peg_1385, fig_6666666_879901_peg_1812, fig_6666666_879901_peg_691, fig_6666666_879901_peg_2830, fig_6666666_879901_peg_3317, fig_6666666_879901_peg_458, fig_6666666_879901_peg_3336, fig_6666666_879901_peg_3061, fig_6666666_879901_peg_1109, fig_6666666_879901_peg_1089, fig_6666666_879901_peg_1383, fig_6666666_879901_peg_1384, fig_6666666_879901_peg_3144, fig_6666666_879901_peg_3145, fig_6666666_879901_peg_137, fig_6666666_879901_peg_3687, fig_6666666_879901_peg_552, fig_6666666_879901_peg_577, fig_6666666_879901_peg_1304, fig_6666666_879901_peg_3932, fig_6666666_879901_peg_579, fig_6666666_879901_peg_1106, fig_6666666_879901_peg_2668, fig_6666666_879901_peg_933, fig_6666666_879901_peg_1204, fig_6666666_879901_peg_2567, fig_6666666_879901_peg_3180, fig_6666666_879901_peg_1381, fig_6666666_879901_peg_1214, fig_6666666_879901_peg_1382, fig_6666666_879901_peg_2990, fig_6666666_879901_peg_1224, fig_6666666_879901_peg_2329, fig_6666666_879901_peg_3567